A KEGG organism pathway
Organism: Acidipropionibacterium jensenii (Prokaryotes > Bacteria > Actinomycetota > Acidipropionibacterium)
Projected from a reference pathway through KEGG orthologs, so not all of it need apply to this organism.
Only part of this genome's gene assignments is listed here.

Reaction sequence 1:
(1) D-Fructose 6-phosphate => D-Glucosamine 6-phosphate. L-Glutamine + D-Fructose 6-phosphate <=> L-Glutamate + D-Glucosamine 6-phosphate (R00768, EC 2.6.1.16). Catalysed by glutamine---fructose-6-phosphate transaminase (isomerizing): glmS (C0Z10_03325).
(2) D-Glucosamine 6-phosphate => alpha-D-Glucosamine 1-phosphate. alpha-D-Glucosamine 1-phosphate <=> D-Glucosamine 6-phosphate (R02060, EC 5.4.2.10). Catalysed by phosphoglucosamine mutase: C0Z10_03305.
(3) alpha-D-Glucosamine 1-phosphate => N-Acetyl-alpha-D-glucosamine 1-phosphate. Acetyl-CoA + alpha-D-Glucosamine 1-phosphate <=> CoA + N-Acetyl-alpha-D-glucosamine 1-phosphate (R05332, EC 2.3.1.157). Catalysed by bifunctional UDP-N-acetylglucosamine pyrophosphorylase / glucosamine-1-phosphate N-acetyltransferase: glmU (C0Z10_09745).
(4) N-Acetyl-alpha-D-glucosamine 1-phosphate => UDP-N-acetyl-alpha-D-glucosamine. UTP + N-Acetyl-alpha-D-glucosamine 1-phosphate <=> Diphosphate + UDP-N-acetyl-alpha-D-glucosamine (R00416, EC 2.7.7.23). Catalysed by UDP-N-acetylglucosamine/UDP-N-acetylgalactosamine diphosphorylase: C0Z10_07835; bifunctional UDP-N-acetylglucosamine pyrophosphorylase / glucosamine-1-phosphate N-acetyltransferase: glmU.
(5) UDP-N-acetyl-alpha-D-glucosamine => UDP-N-acetyl-3-(1-carboxyvinyl)-D-glucosamine. Phosphoenolpyruvate + UDP-N-acetyl-alpha-D-glucosamine <=> UDP-N-acetyl-3-(1-carboxyvinyl)-D-glucosamine + Orthophosphate (R00660, EC 2.5.1.7). Catalysed by UDP-N-acetylglucosamine 1-carboxyvinyltransferase: C0Z10_06075.
(6) UDP-N-acetyl-3-(1-carboxyvinyl)-D-glucosamine => UDP-N-acetylmuramate. UDP-N-acetylmuramate + NAD+ <=> UDP-N-acetyl-3-(1-carboxyvinyl)-D-glucosamine + NADH + H+ (R03191, EC 1.3.1.98). Catalysed by UDP-N-acetylmuramate dehydrogenase: C0Z10_02930. Alternatively: UDP-N-acetylmuramate + NADP+ <=> UDP-N-acetyl-3-(1-carboxyvinyl)-D-glucosamine + NADPH + H+ (R03192, EC 1.3.1.98). Catalysed by UDP-N-acetylmuramate dehydrogenase: C0Z10_02930.

Reaction sequence 2:
(1) alpha-D-Glucose => alpha-D-Glucose 6-phosphate. ATP + alpha-D-Glucose <=> ADP + alpha-D-Glucose 6-phosphate (R01786, EC 2.7.1.2). Catalysed by glucokinase: C0Z10_08680. Alternatively: Polyphosphate + alpha-D-Glucose <=> Polyphosphate + alpha-D-Glucose 6-phosphate (R02189, EC 2.7.1.63). Catalysed by polyphosphate glucokinase: C0Z10_10960.
(2) alpha-D-Glucose 6-phosphate => D-Glucose 1-phosphate. D-Glucose 1-phosphate <=> alpha-D-Glucose 6-phosphate (R00959, EC 5.4.2.2). Catalysed by phosphoglucomutase: C0Z10_06955.
(3) D-Glucose 1-phosphate => UDP-glucose. UTP + D-Glucose 1-phosphate <=> Diphosphate + UDP-glucose (R00289, EC 2.7.7.9). Catalysed by UTP--glucose-1-phosphate uridylyltransferase: C0Z10_10020.

Reaction sequence 3:
(1) D-Glucose 1-phosphate => dTDP-glucose. dTTP + D-Glucose 1-phosphate <=> Diphosphate + dTDP-glucose (R02328, EC 2.7.7.24). Catalysed by glucose-1-phosphate thymidylyltransferase: C0Z10_02680, rfbA (C0Z10_11525).
(2) dTDP-glucose => dTDP-4-oxo-6-deoxy-D-glucose. dTDP-glucose <=> dTDP-4-oxo-6-deoxy-D-glucose + H2O (R06513, EC 4.2.1.46). Catalysed by dTDP-glucose 4,6-dehydratase: rfbB (C0Z10_11530).
(3) dTDP-4-oxo-6-deoxy-D-glucose <=> dTDP-4-dehydro-beta-L-rhamnose (R06514, EC 5.1.3.13). Catalysed by dTDP-4-dehydrorhamnose 3,5-epimerase/reductase: C0Z10_11535.
(4) dTDP-4-dehydro-beta-L-rhamnose => dTDP-L-rhamnose. dTDP-L-rhamnose + NADP+ <=> dTDP-4-dehydro-beta-L-rhamnose + NADPH + H+ (R02777, EC 1.1.1.133). Catalysed by dTDP-4-dehydrorhamnose 3,5-epimerase/reductase: C0Z10_11535.

Reaction sequence 4:
(1) D-Fructose 6-phosphate <=> D-Mannose 6-phosphate. D-Mannose 6-phosphate <=> D-Fructose 6-phosphate (R00772, EC 5.3.1.8). Catalysed by mannose-6-phosphate isomerase: manA (C0Z10_00040), manA (C0Z10_00475).
(2) D-Mannose 6-phosphate <=> D-Mannose 1-phosphate (R01818, EC 5.4.2.8). Catalysed by phosphomannomutase: C0Z10_03685.
(3) D-Mannose 1-phosphate => GDP-mannose. GTP + D-Mannose 1-phosphate <=> Diphosphate + GDP-mannose (R00885, EC 2.7.7.13). Catalysed by mannose-1-phosphate guanylyltransferase: C0Z10_03785.

Further reactions:
  UDP-2-acetamido-3-amino-2,3-dideoxy-alpha-D-glucuronate => UDP-2,3-diacetamido-2,3-dideoxy-alpha-D-glucuronate. Acetyl-CoA + UDP-2-acetamido-3-amino-2,3-dideoxy-alpha-D-glucuronate <=> CoA + UDP-2,3-diacetamido-2,3-dideoxy-alpha-D-glucuronate (R10100, EC 2.3.1.201). Catalysed by UDP-2-acetamido-3-amino-2,3-dideoxy-glucuronate N-acetyltransferase: C0Z10_11965.
  N-Acetyl-alpha-D-galactosamine 1-phosphate => UDP-N-acetyl-D-galactosamine. UTP + N-Acetyl-alpha-D-galactosamine 1-phosphate <=> Diphosphate + UDP-N-acetyl-D-galactosamine (R10183, EC 2.7.7.83). Catalysed by UDP-N-acetylglucosamine/UDP-N-acetylgalactosamine diphosphorylase: C0Z10_07835.
  UDP-glucose => UDP-glucuronate. UDP-glucose + H2O + 2 NAD+ <=> UDP-glucuronate + 2 NADH + 2 H+ (R00286, EC 1.1.1.22). Catalysed by UDPglucose 6-dehydrogenase: C0Z10_09290.
  alpha-D-Galactose => alpha-D-Galactose 1-phosphate. ATP + alpha-D-Galactose <=> ADP + alpha-D-Galactose 1-phosphate (R01092, EC 2.7.1.6). Catalysed by galactokinase: galK (C0Z10_01120), C0Z10_02675.
  UDP-N-acetyl-alpha-D-glucosamine <=> UDP-N-acetyl-D-mannosamine (R00420, EC 5.1.3.14). Catalysed by UDP-N-acetylglucosamine 2-epimerase (non-hydrolysing): C0Z10_11895.
  UDP-glucose <=> UDP-alpha-D-galactose (R00291, EC 5.1.3.2). Catalysed by UDP-glucose 4-epimerase: galE (C0Z10_00670).
  D-Glucose 1-phosphate => ADP-glucose. ATP + D-Glucose 1-phosphate <=> Diphosphate + ADP-glucose (R00948, EC 2.7.7.27). Catalysed by glucose-1-phosphate adenylyltransferase: glgC (C0Z10_09025).
  alpha-D-Glucose 6-phosphate <=> D-Fructose 6-phosphate (R13199, EC 5.3.1.9). Catalysed by glucose-6-phosphate isomerase: C0Z10_11010.
  D-Fructose => D-Fructose 6-phosphate. ATP + D-Fructose <=> ADP + D-Fructose 6-phosphate (R00760, EC 2.7.1.4). Catalysed by fructokinase: C0Z10_13120.

This pathway is Biosynthesis of nucleotide sugars - Acidipropionibacterium jensenii.
KEGG pathway aji01250
Class: Pathway map

Modules complete in this genome:
  UDP-Glc biosynthesis, Glc => UDP-Glc (M00549)
  dTDP-L-Rha biosynthesis, Glc-1P => dTDP-L-Rha (M00793)
  UDP-GlcNAc biosynthesis, prokaryotes, Fru-6P => UDP-GlcNAc (M00909)
  UDP-MurNAc biosynthesis, Fru-6P => UDP-MurNAc (M00995)
  GDP-Man biosynthesis, Fru-6P => GDP-Man (M01000)
